One subsystem of SRR22360839_bin.14 (ParkinsonLab/Chicken_microbiome), a genome-scale metabolic model of an organism or community that the file does not name: 19 reactions and 3 genes.

1. Ethanol:NAD+ oxidoreductase, EC 1.1.1.1
   NAD + Ethanol <-> H+ + NADH + Acetaldehyde  (cytosol)
   Genes: k141_13032_2514_1303

2. acetaldehyde:NAD+ oxidoreductase (CoA-acetylating), EC 1.2.1.10
   NAD + CoA + Acetaldehyde <-> H+ + NADH + Acetyl-CoA  (cytosol)
   Genes: k141_37375_2490_3314

3. Glycerol:NAD+ oxidoreductase, EC 1.1.1.21, 1.1.1.139
   NAD + Glycerol <-> H+ + NADH + D-Glyceraldehyde  (cytosol)
   Genes: k141_12284_5467_4892 or k141_13032_2514_1303

4. butanal:NAD+ oxidoreductase (CoA-acylating), EC 1.2.1.10
   NAD + CoA + Butanal <-> H+ + NADH + Butyryl-CoA  (cytosol)
   Genes: k141_37375_2490_3314

5. Retinol:NAD+ oxidoreductase, EC 1.1.1.1
   NAD + Retinol <-> H+ + NADH + Retinal  (cytosol)
   Genes: k141_13032_2514_1303

6. Propane-1,3-diol:NAD+ 1-oxidoreductase, EC 1.1.1.1
   H+ + NADH + Propanal <-> NAD + Optal  (cytosol)
   Genes: k141_13032_2514_1303

7. Phenylethylalcohol:NAD+ oxidoreductase, EC 1.1.1.1
   NAD + 2-phenylethanol <-> H+ + NADH + alpha-Tolualdehyde  (cytosol)
   Genes: k141_13032_2514_1303

8. 4-Hydroxyphenylethanol:NAD+ oxidoreductase, EC 1.1.1.1
   NAD + Tyrosol <-> H+ + NADH + 4-Hydroxyphenylacetaldehyde  (cytosol)
   Genes: k141_13032_2514_1303

9. rxn03282, EC 1.1.1.1
   NAD + 5beta-Cholestane-3alpha,7alpha,26-triol <-> H+ + NADH + 3alpha,7alpha-Dihydroxy-5beta-cholestan-26-al  (cytosol)
   Genes: k141_13032_2514_1303

10. 3,4-Dihydroxyphenylethyleneglycol:NAD+ oxidoreductase, EC 1.1.1.1
   NAD + 3,4-Dihydroxyphenylethyleneglycol <-> H+ + NADH + 3,4-Dihydroxymandelaldehyde  (cytosol)
   Genes: k141_13032_2514_1303

11. 3-Methylbutanol:NAD(P) oxidoreductase, EC 1.1.1.1
   NAD + Isoamyl alcohol <-> H+ + NADH + 3-Methylbutanal  (cytosol)
   Genes: k141_13032_2514_1303

12. 1-hydroxymethylnaphthalene:NAD+ oxidoreductase, EC 1.1.1.1
   NAD + 1-Naphthalenemethanol <-> H+ + NADH + 1-Naphthaldehyde  (cytosol)
   Genes: k141_13032_2514_1303

13. (2-naphthyl)methanol:NAD+ oxidoreductase, EC 1.1.1.1
   NAD + (2-Naphthyl)methanol <-> H+ + NADH + 2-Naphthaldehyde  (cytosol)
   Genes: k141_13032_2514_1303

14. Trichloroethanol:NAD+ oxidoreductase, EC 1.1.1.1
   H+ + NADH + Chloral hydrate -> H2O + NAD + Trichloroethanol  (cytosol)
   Genes: k141_13032_2514_1303

15. alcophosphamide:NAD+ oxidoreductase, EC 1.1.1.1
   H+ + NADH + Aldophosphamide <-> NAD + Alcophosphamide  (cytosol)
   Genes: k141_13032_2514_1303

16. 2-phenyl-1,3-propanediol monocarbamate:NAD+ oxidoreductase, EC 1.1.1.1
   NAD + 2-Phenyl-1,3-propanediol monocarbamate <-> H+ + NADH + 3-Carbamoyl-2-phenylpropionaldehyde  (cytosol)
   Genes: k141_13032_2514_1303

17. 4-hydroxy-5-phenyltetrahydro-1,3-oxazin-2-one:NAD+ oxidoreductase, EC 1.1.1.1
   NAD + 4-Hydroxy-5-phenyltetrahydro-1,3-oxazin-2-one <-> H+ + NADH + 5-Phenyl-1,3-oxazinane-2,4-dione  (cytosol)
   Genes: k141_13032_2514_1303

18. trans-3-Chloro-2-propene-1-ol:NAD+ oxidoreductase, EC 1.1.1.1
   NAD + trans-3-Chloro-2-propene-1-ol <-> H+ + NADH + 3-Chloroallyl aldehyde  (cytosol)
   Genes: k141_13032_2514_1303

19. cis-3-Chloro-2-propene-1-ol:NAD+ oxidoreductase, EC 1.1.1.1
   NAD + cis-3-Chloro-2-propene-1-ol <-> H+ + NADH + cis-3-Chloroallyl aldehyde  (cytosol)
   Genes: k141_13032_2514_1303

Genes: k141_37375_2490_3314, k141_13032_2514_1303, k141_12284_5467_4892

Subsystem: ethanol degradation I